Cardiolipin Biosynthesis CL(20:2(11Z,14Z)/18:2(9Z,12Z)/22:5(7Z,10Z,13Z,16Z,19Z)/20:4(5Z,8Z,11Z,14Z)) (SMP0324604)

Organism: Mus musculus
Category: Metabolite Pathway / Metabolic

Summary:
Cardiolipin (CL) is an important component of the inner mitochondrial membrane where it constitutes about 20% of the total lipid composition. It is essential for the optimal function of numerous enzymes that are involved in mitochondrial energy metabolism (Wikipedia). Cardiolipin biosynthesis occurs mainly in the mitochondria, but there also exists an alternative synthesis route for CDP-diacylglycerol that takes place in the endoplasmic reticulum. This second route may supplement this pathway. All membrane-localized enzymes are coloured dark green in the image. First, dihydroxyacetone phosphate (or glycerone phosphate) from glycolysis is used by the cytosolic enzyme glycerol-3-phosphate dehydrogenase [NAD(+)] to synthesize sn-glycerol 3-phosphate. Second, the mitochondrial outer membrane enzyme glycerol-3-phosphate acyltransferase esterifies an acyl-group to the sn-1 position of sn-glycerol 3-phosphate to form 1-acyl-sn-glycerol 3-phosphate (lysophosphatidic acid or LPA). Third, the enzyme 1-acyl-sn-glycerol-3-phosphate acyltransferase converts LPA into phosphatidic acid (PA or 1,2-diacyl-sn-glycerol 3-phosphate) by esterifying an acyl-group to the sn-2 position of the glycerol backbone. PA is then transferred to the inner mitochondrial membrane to continue cardiolipin synthesis. Fourth, magnesium-dependent phosphatidate cytidylyltransferase catalyzes the conversion of PA into CDP-diacylglycerol. Fifth, CDP-diacylglycerol--glycerol-3-phosphate 3-phosphatidyltransferase synthesizes phosphatidylglycerophosphate (PGP). Sixth, phosphatidylglycerophosphatase and protein-tyrosine phosphatase dephosphorylates PGP to form phosphatidylglycerol (PG). Last, cardiolipin synthase catalyzes the synthesis of cardiolipin by transferring a phosphatidyl group from a second CDP-diacylglycerol to PG. It requires a divalent metal cation cofactor.

Reactions among these elements:
1. Dihydroxyacetone phosphate + NADH => Glycerol 3-phosphate + NAD; enzyme: Glycerol-3-phosphate dehydrogenase [NAD(+)], cytoplasmic (Gpd1)
2. Eicosadienoyl-CoA + Glycerol 3-phosphate => Coenzyme A + LysoPA(20:2(11Z,14Z)/0:0); enzyme: Glycerol-3-phosphate acyltransferase (Gpam)
3. LysoPA(20:2(11Z,14Z)/0:0) + Linoleoyl-CoA => PA(20:2(11Z,14Z)/18:2(9Z,12Z)) + Coenzyme A; enzyme: 1-Acyl-sn-glycerol-3-phosphate acyltransferase epsilon (Agpat5)
4. Cytidine triphosphate + PA(20:2(11Z,14Z)/18:2(9Z,12Z)) => Pyrophosphate + CDP-DG(20:2(11Z,14Z)/18:2(9Z,12Z)); enzyme: Phosphatidate cytidylyltransferase 2 (Cds2)
5. CDP-DG(20:2(11Z,14Z)/18:2(9Z,12Z)) + Glycerol 3-phosphate => PGP(20:2(11Z,14Z)/18:2(9Z,12Z)) + Cytidine monophosphate; enzyme: CDP-diacylglycerol--glycerol-3-phosphate 3-phosphatidyltransferase, mitochondrial (Pgs1)

Proteins:
Glycerol-3-phosphate dehydrogenase [NAD(+)], cytoplasmic (Gpd1, P13707); Glycerol-3-phosphate dehydrogenase [NAD(+)], cytoplasmic (Gpd1, Q5DTS5); 1-Acyl-sn-glycerol-3-phosphate acyltransferase epsilon (Agpat5, Q9D1E8); 1-acyl-sn-glycerol-3-phosphate acyltransferase epsilon (Agpat5, Q8CGN6); Phosphatidate cytidylyltransferase 2 (Cds2, Q99L43); Phosphatidate cytidylyltransferase 2 (Cds2, Q6NSU1); CDP-diacylglycerol--glycerol-3-phosphate 3-phosphatidyltransferase, mitochondrial (Pgs1, Q8BHF7); CDP-diacylglycerol--glycerol-3-phosphate 3-phosphatidyltransferase, mitochondrial (Pgs1, Q8R4R7); Phosphatidylglycerophosphatase and protein-tyrosine phosphatase 1 (Ptpmt1, Q66GT5); Phosphatidylglycerophosphatase and protein-tyrosine phosphatase 1 (Ptpmt1, Q9D622); Glycerol-3-phosphate acyltransferase; Cardiolipin synthase

Genes in the diagram:
Gpam, Crls1

Metabolites:
CDP-DG(20:2(11Z,14Z)/18:2(9Z,12Z)); CDP-DG(22:5(7Z,10Z,13Z,16Z,19Z)/20:4(5Z,8Z,11Z,14Z)); Coenzyme A; Cytidine monophosphate; Cytidine triphosphate; Dihydroxyacetone phosphate; Eicosadienoyl-CoA; Glycerol 3-phosphate; Hydrogen Ion; Linoleoyl-CoA; LysoPA(20:2(11Z,14Z)/0:0); NAD; NADH; PA(20:2(11Z,14Z)/18:2(9Z,12Z)); PG(16:0/16:0); PGP(20:2(11Z,14Z)/18:2(9Z,12Z)); Phosphate; Pyrophosphate; Water

References:
PMID 3027100, PMID 3755721, PMID 3015943, PMID 1721057, PMID 16682971, PMID 16141072